Genome-scale model of Yarrowia lipolytica W29 (yhong075-sketch/iyali26_gem): genome-scale metabolic model of Yarrowia lipolytica
File E5_coq9_resp_pkg_r132_r1964_gpr_20261019.xml in the GitHub repository yhong075-sketch/iyali26_gem.

The model has 2306 reactions, 1875 metabolites and 1052 genes. Metabolites by compartment: cytoplasm 727, mitochondria 286, extracellular 191, peroxisome 128, endoplasmic reticulum 103, endosomal membrane 103, lipid particle 79, Golgi apparatus 64, endosome 49, nucleus 47, mitochondrial membrane 38, vacuole 27, vacuolar membrane 17, Golgi membrane 16.

Subsystems (reactions, genes):
- Exchange: 180, 1
- Transport, extracellular: 160, 157
- Transport, mitochondrion: 116, 27
- Reactions with no subsystem: 114, 53
- Sphingolipid metabolism: 105, 16
- Fatty acid degradation: 95, 20
- Purine metabolism: 86, 58
- Inositol phosphate metabolism: 68, 33
- Pyrimidine metabolism: 64, 30
- Transport, ER membrane: 55, 0
- Transport, peroxisome: 49, 5
- Transport, ER: 48, 0
- Glycerophospholipid metabolism: 45, 30
- Steroid biosynthesis: 41, 21
- Transport, ER to Golgi: 40, 0
- Terpenoid backbone biosynthesis: 34, 9
- Fatty acid elongation: 34, 6
- Fatty acid metabolism: 32, 13
- Glycine, serine and threonine metabolism: 32, 26
- Transport, nucleus: 32, 1
- Arginine and proline metabolism: 31, 36
- Transport, vacuole: 29, 17
- Cysteine and methionine metabolism: 28, 29
- Glycerolipid metabolism: 28, 37
- Transport, lipid particle: 28, 0
- Phenylalanine, tyrosine and tryptophan biosynthesis: 26, 20
- Glycolysis/Gluconeogenesis: 26, 29
- Aminoacyl-tRNA biosynthesis: 26, 27
- Valine, leucine and isoleucine biosynthesis: 24, 13
- Transport, envelope: 24, 1
- Transport, ER membrane to lipid particle: 24, 0
- Nicotinate and nicotinamide metabolism: 19, 16
- Valine, leucine and isoleucine degradation: 19, 16
- Fatty acid biosynthesis: 17, 9
- Citrate cycle (TCA cycle): 17, 23
- Model specific: 16, 0
- Fatty Acid Biosynthesis: 16, 6
- Starch and sucrose metabolism: 15, 25
- Tryptophan metabolism: 15, 14
- Pyruvate metabolism: 14, 20
- Alanine, aspartate and glutamate metabolism: 14, 12
- One carbon pool by folate: 14, 10
- Pentose and glucuronate interconversions: 14, 17
- Glyoxylate and dicarboxylate metabolism: 14, 18
- Amino sugar and nucleotide sugar metabolism: 14, 20
- Folate biosynthesis: 13, 9
- Porphyrin and chlorophyll metabolism: 13, 14
- Pentose phosphate pathway: 13, 13
- Pantothenate and CoA biosynthesis: 12, 10
- Fructose and mannose metabolism: 12, 11
- Alkane metabolism: 12, 17
- Riboflavin metabolism: 11, 15
- Propanoate metabolism: 11, 10
- N-Glycan biosynthesis: 11, 20
- Glutathione metabolism: 11, 11
- Transport, ER membrane to cell envelope: 11, 0
- Histidine metabolism: 10, 8
- Oxidative phosphorylation: 10, 67
- Lysine biosynthesis: 9, 10
- Ubiquinone and other terpenoid-quinone biosynthesis: 9, 8
- Thiamine metabolism: 9, 10
- Transport, mitochondrial membrane: 9, 0
- Vitamin B6 metabolism: 8, 6
- Transport, Golgi membrane: 8, 1
- Sulfur metabolism: 7, 8
- Glycosylphosphatidylinositol (GPI)-anchor biosynthesis: 7, 9
- beta-Alanine metabolism: 7, 11
- Transport, vacuolar membrane: 7, 0
- Transport, ER membrane to vacuolar membrane: 7, 0
- Tyrosine metabolism: 7, 10
- Arachidonic acid metabolism: 6, 1
- Transport, mitochondrion to mitochondrial membrane: 6, 0
- Butanoate metabolism: 5, 3
- Galactose metabolism: 5, 4
- Synthesis and degradation of ketone bodies: 5, 3
- Phenylalanine metabolism: 5, 10
- Transport, Golgi: 5, 0
- Transport, ER membrane to Golgi membrane: 5, 0
- Amino acid metabolism: 5, 0
- Biotin metabolism: 4, 4
- Transport, golgi: 4, 3
- Nitrogen metabolism: 4, 1
- Transport, ER to ER membrane: 4, 0
- Transport, ER membrane to mitochondrial membrane: 4, 0
- Methane metabolism: 3, 14
- Thioredoxin: 3, 5
- Exchange and demand reactions: 3, 0
- Lysine degradation: 3, 3
- Transport,: 3, 0
- Dicarboxylic acid biosynthesis (C10DCA): 3, 7
- Dicarboxylic acid biosynthesis (C12DCA): 3, 8
- Dicarboxylic acid biosynthesis (C16DCA): 3, 7
- ATPase: 2, 14
- Fatty acid desaturation: 2, 1
- Transport, vacuolar: 2, 3
- Transport, Extracellular: 2, 1
- Other Amino Acid Metabolism: 2, 2
- Tyrosine Tryptophan and Phenylalanine Metabolism: 2, 1
- Transport, Peroxisomal: 2, 0
- Transport: 2, 0
- Maintenance: 1, 1
- Diphtamide biosynthesis: 1, 1
- C5-branched dibasic acid metabolism: 1, 2
- Cysteine and methionine metabolism, one carbon pool by folate: 1, 1
- Carbon metabolism: 1, 1
- Taurine and hypotaurine metabolism: 1, 1
- Polyprenyl biosynthesis: 1, 1
- Transport, ER membrane to nucleus: 1, 0
- Carbohydrate metabolism: 1, 0
- Transport, Endoplasmic reticulum: 1, 0
- Nitrogen Metabolism: 1, 2
- Pyruvate Metabolism: 1, 1
- D-Limonene synthase: 1, 0

Biomass reaction yeast 5 biomass pseudoreaction: 0.00180976 H2O + 8.179e-06 L-glutamate + 1.52593e-06 L-methionine + 1.55645e-06 AMP + 1.09562e-07 dAMP + 1.55645e-06 GMP + 1.52593e-06 CMP + 1.08952e-05 L-alanine + 8.179e-06 L-glutamine + 0.00180976 ATP + 2.04475e-06 UMP + 5.24921e-06 L-aspartate + 9.91857e-06 L-glycine + 7.14137e-07 trehalose + 4.15054e-06 L-arginine + 5.24921e-06 L-asparagine + 7.75174e-06 L-serine + 1.30925e-06 L-cysteine + 7.41604e-08 dCMP + 7.41604e-08 dGMP + 1.09562e-07 dTMP + 1.58392e-05 glycogen + 2.2889e-06 L-histidine + 5.24921e-06 L-isoleucine + 3.93691e-06 L-proline + 6.01218e-06 L-threonine + 8.54523e-07 L-tryptophan + 7.62967e-06 L-leucine + 7.29396e-06 L-lysine + 3.47913e-06 L-phenylalanine + 2.74668e-08 riboflavin + 6.10373e-07 sulphate + 2.94505e-06 L-tyrosine + 7.8433e-06 L-valine + 3.47913e-05 (1-3)-beta-D-glucan + 2.50558e-05 mannan + 3.05187e-05 lipid => 0.00179145 H+_p+1 + 0.00180976 phosphate + 0.00180976 ADP + 3.05187e-05 biomass

Biomass reaction yeast 6 biomass pseudoreaction: 1.1348 (1-6)-beta-D-glucan [endosome] + 59.276 H2O [cytoplasm] + 0.046 AMP [cytoplasm] + 0.0036 dAMP [cytoplasm] + 0.046 GMP [cytoplasm] + 0.0447 CMP [cytoplasm] + 59.276 ATP [cytoplasm] + 0.0599 UMP [cytoplasm] + 0.4588 Ala-tRNA(Ala) [cytoplasm] + 0.0234 trehalose [cytoplasm] + 0.1607 Arg-tRNA(Arg) [cytoplasm] + 0.1017 Asn-tRNA(Asn) [cytoplasm] + 0.2975 Asp-tRNA(Asp) [cytoplasm] + 0.0066 Cys-tRNA(Cys) [cytoplasm] + 0.0024 dCMP [cytoplasm] + 0.0024 dGMP [cytoplasm] + 0.0036 dTMP [cytoplasm] + 0.5185 glycogen [cytoplasm] + 0.1054 Gln-tRNA(Gln) [cytoplasm] + 0.3018 Glu-tRNA(Glu) [cytoplasm] + 0.2904 Gly-tRNA(Gly) [cytoplasm] + 0.0663 His-tRNA(His) [cytoplasm] + 0.1927 Ile-tRNA(Ile) [cytoplasm] + 0.2964 Leu-tRNA(Leu) [cytoplasm] + 0.2862 Lys-tRNA(Lys) [cytoplasm] + 0.0507 Met-tRNA(Met) [cytoplasm] + 0.1339 Phe-tRNA(Phe) [cytoplasm] + 0.1647 Pro-tRNA(Pro) [cytoplasm] + 0.00099 riboflavin [cytoplasm] + 0.1854 Ser-tRNA(Ser) [cytoplasm] + 0.02 sulphate [cytoplasm] + 0.1914 Thr-tRNA(Thr) [cytoplasm] + 0.0284 Trp-tRNA(Trp) [cytoplasm] + 0.102 Tyr-tRNA(Tyr) [cytoplasm] + 0.2646 Val-tRNA(Val) [cytoplasm] + 1.1348 (1-3)-beta-D-glucan [cytoplasm] + 0.8079 mannan [cytoplasm] + lipid [cytoplasm] => 59.305 H+_p+1 [cytoplasm] + 58.7 phosphate [cytoplasm] + 59.276 ADP [cytoplasm] + 0.4588 tRNA(Ala) [cytoplasm] + 0.1607 tRNA(Arg) [cytoplasm] + 0.1017 tRNA(Asn) [cytoplasm] + 0.2975 tRNA(Asp) [cytoplasm] + 0.0066 tRNA(Cys) [cytoplasm] + 0.1054 tRNA(Gln) [cytoplasm] + 0.3018 tRNA(Glu) [cytoplasm] + 0.2904 tRNA(Gly) [cytoplasm] + 0.0663 tRNA(His) [cytoplasm] + 0.1927 tRNA(Ile) [cytoplasm] + 0.2964 tRNA(Leu) [cytoplasm] + 0.2862 tRNA(Lys) [cytoplasm] + 0.0507 tRNA(Met) [cytoplasm] + 0.1339 tRNA(Phe) [cytoplasm] + 0.1647 tRNA(Pro) [cytoplasm] + 0.1854 tRNA(Ser) [cytoplasm] + 0.1914 tRNA(Thr) [cytoplasm] + 0.0284 tRNA(Trp) [cytoplasm] + 0.102 tRNA(Tyr) [cytoplasm] + 0.2646 tRNA(Val) [cytoplasm] + biomass [cytoplasm]